Organism: Rattus norvegicus
Category: Metabolite Pathway / Metabolic
Propagated by homology from SMP0017082

Reactions among these elements:
1. Dihydroxyacetone phosphate + NADH => Glycerol 3-phosphate + NAD; catalysed by Glycerol-3-phosphate dehydrogenase [NAD(+)], cytoplasmic
2. Pentadecanoyl-CoA + Glycerol 3-phosphate => Coenzyme A + LysoPA(15:0/0:0); catalysed by Glycerol-3-phosphate acyltransferase (Gpat2), glycerol-3-phosphate acyltransferase
3. LysoPA(15:0/0:0) + Tetracosanoyl-CoA   => Coenzyme A + PA(15:0/24:0); catalysed by 1-Acyl-sn-glycerol-3-phosphate acyltransferase
4. PA(15:0/24:0) + Water => DG(15:0/24:0/0:0) + Phosphate; catalysed by Phosphatidate phosphatase
5. DG(15:0/24:0/0:0) + Palmitoleyl-CoA => TG(15:0/24:0/16:1(9Z)) + Coenzyme A; catalysed by Diacylglycerol O-acyltransferase

Proteins:
Glycerol-3-phosphate dehydrogenase [NAD(+)], cytoplasmic (Gpd1, Q5I0F4)

Metabolites:
Coenzyme A; DG(15:0/24:0/0:0); Dihydroxyacetone phosphate; Glycerol 3-phosphate; Hydrogen Ion; LysoPA(15:0/0:0); NAD; NADH; PA(15:0/24:0); Palmitoleyl-CoA; Pentadecanoyl-CoA; Phosphate; Tetracosanoyl-CoA  ; TG(15:0/24:0/16:1(9Z)); Water

Summary:
A triglyceride (TG, triacylglycerol, TAG, or triacylglyceride) is an ester derived from glycerol and three fatty acids. Triglycerides are the main constituents of body fat in humans and other animals, as well as vegetable fat. They are also present in the blood to enable the bidirectional transference of adipose fat and blood glucose from the liver, and are a major component of human skin oils. (Wikipedia) De novo biosynthesis of triglycerides is also known as the phosphatidic acid pathway, and it is mainly associated with the liver and adipose tissue. All membrane-localized enzymes are coloured dark green in the image. First, dihydroxyacetone phosphate (or glycerone phosphate) from glycolysis is used by the cytosolic enzyme glycerol-3-phosphate dehydrogenase [NAD(+)] to synthesize sn-glycerol 3-phosphate. Second, the mitochondrial outer membrane enzyme glycerol-3-phosphate acyltransferase esterifies an acyl-group to the sn-1 position of sn-glycerol 3-phosphate to form 1-acyl-sn-glycerol 3-phosphate (lysophosphatidic acid or LPA). The next three steps are localized to the endoplasmic reticulum membrane. The enzyme 1-acyl-sn-glycerol-3-phosphate acyltransferase converts LPA into phosphatidic acid (1,2-diacyl-sn-glycerol 3-phosphate) by esterifying an acyl-group to the sn-2 position of the glycerol backbone. Next, magnesium-dependent phosphatidate phosphatase catalyzes the conversion of phosphatidic acid into diacylglycerol. Last, the enzyme diacylglycerol O-acyltransferase synthesizes triacylglycerol from diacylglycerol and a fatty acyl-CoA.

References:
PMID 15057822, PMID 22673903

Pathway: De Novo Triacylglycerol Biosynthesis TG(15:0/24:0/16:1(9Z)) (SMP0167776)